Steroid degradation in Lactiplantibacillus plantarum WCFS1
Subsystem of LPL_RA6 (Devlin-Moyer/macaw), a genome-scale metabolic model of Lactiplantibacillus plantarum WCFS1. It holds 3 reactions and 2 genes.

reaction | equation | compartment | EC | gene rule | PMID
epiandrosterone:NAD+ oxidoreductase | NAD+ + Epiandrosterone <-> NADH + H+ + 5alpha-Androstane-3,17-dione | system | 1.1.1.51 | lp_3110 | -
dehydroepiandrosterone:NAD+ oxidoreductase | NAD+ + Dehydroepiandrosterone <-> NADH + H+ + 5-Androstene-3,17-dione | system | 1.1.1.51 | lp_3110 | -
3-[(3aS,4S,7aS)-7a-methyl-1,5-dioxo-octahydro-1H-inden-4-yl]propanoate:CoA ligase (AMP-forming) | ATP + CoA + 3-[(3aS,4S,7aS)-7a-Methyl-1,5-dioxo-octahydro-1H-inden-4-yl]propanoate <-> Diphosphate + AMP + 3-[(3aS,4S,7aS)-7a-Methyl-1,5-dioxo-octahydro-1H-inden-4-yl]propanoyl-CoA | system | 6.2.1.41 | lp_0578 | -

Genes: lp_3110, lp_0578